Brevundimonas-naejangsanensis (paromita98/RECONSTRUCTION-OF-GENOME-SCALE-METABOLIC-MODEL): gondoate biosynthesis (anaerobic)
Organism: Brevundimonas naejangsanensis
57 reactions and 9 genes.

reaction | equation | compartment | EC | gene rule | PMID
Dodecanoyl-[acyl-carrier protein]:malonyl-CoA C-acyltransferase(decarboxylating, oxoacyl- and enoyl-reducing) | H+ + NADH + (2E)-Dodecenoyl-[acp] -> NAD + Dodecanoyl-ACP | cytosol | 2.3.1.86 | NZ_CP032707_1_1225646_1224900 or NZ_CP032707_1_187914_189416 or NZ_CP032707_1_2546047_2547633 | -
dodecanoyl-[acyl-carrier-protein]:malonyl-[acyl-carrier-protein] C-acyltransferase (decarboxylating) | H+ + Dodecanoyl-ACP + Malonyl-acyl-carrierprotein- -> CO2 + 3-oxotetradecanoyl-acp + ACP | cytosol | 2.3.1.179, 2.3.1.41 | NZ_CP032707_1_187914_189416 or NZ_CP032707_1_2507340_2506090 or NZ_CP032707_1_2546047_2547633 or NZ_CP032707_1_2792809_2791844 or NZ_CP032707_1_32510_31239 or NZ_CP032707_1_981574_982797 | -
(3R)-3-Hydroxytetradecanoyl-[acyl-carrier-protein]:NADP+ oxidoreductase | NADP + HMA <-> H+ + NADPH + 3-oxotetradecanoyl-acp | cytosol | 2.3.1.86 | NZ_CP032707_1_187914_189416 or NZ_CP032707_1_2546047_2547633 or NZ_CP032707_1_33795_33058 | -
(3R)-3-Hydroxybutanoyl-[acyl-carrier-protein] hydro-lyase | (R)-3-Hydroxybutanoyl-[acyl-carrier protein] -> H2O + But-2-enoyl-[acyl-carrier protein] | cytosol | 4.2.1.59, 4.2.1.58, 4.2.1.60, 4.2.1.61 | NZ_CP032707_1_980989_981471 | -
Butyryl-[acyl-carrier protein]:malonyl-CoA C-acyltransferase(decarboxylating, oxoacyl- and enoyl-reducing) | H+ + NADH + But-2-enoyl-[acyl-carrier protein] -> NAD + Butyryl-ACP | cytosol | 2.3.1.86 | NZ_CP032707_1_1225646_1224900 or NZ_CP032707_1_187914_189416 or NZ_CP032707_1_2546047_2547633 | -
butyryl-[acyl-carrier protein]:malonyl-[acyl-carrier-protein] C-acyltransferase (decarboxylating) | H+ + Butyryl-ACP + Malonyl-acyl-carrierprotein- -> CO2 + 3-Oxohexanoyl-[acp] + ACP | cytosol | 2.3.1.179, 2.3.1.41 | NZ_CP032707_1_187914_189416 or NZ_CP032707_1_2507340_2506090 or NZ_CP032707_1_2546047_2547633 or NZ_CP032707_1_2792809_2791844 or NZ_CP032707_1_32510_31239 or NZ_CP032707_1_981574_982797 | -
(3R)-3-Hydroxyhexanoyl-[acyl-carrier-protein]:NADP+ oxidoreductase | NADP + D-3-Hydroxyhexanoyl-[acp] <-> H+ + NADPH + 3-Oxohexanoyl-[acp] | cytosol | 2.3.1.86 | NZ_CP032707_1_187914_189416 or NZ_CP032707_1_2546047_2547633 or NZ_CP032707_1_33795_33058 | -
3-hydroxyacyl-[acyl-carrier-protein] dehydratase (n-C4:0) | (R)-3-Hydroxyacyl-[acyl-carrier protein] <-> H2O + But-2-enoyl-[acyl-carrier protein] | cytosol | 4.2.1.59, 4.2.1.58, 4.2.1.60, 4.2.1.61 | NZ_CP032707_1_980989_981471 | -
(3R)-3-Hydroxybutanoyl-[acyl-carrier-protein] hydro-lyase | D-3-Hydroxyhexanoyl-[acp] <-> H2O + (2E)-Hexenoyl-[acp] | cytosol | 2.3.1.86 | NZ_CP032707_1_187914_189416 or NZ_CP032707_1_2546047_2547633 or NZ_CP032707_1_980989_981471 | -
Hexanoyl-[acyl-carrier protein]:malonyl-CoA C-acyltransferase(decarboxylating, oxoacyl- and enoyl-reducing) | H+ + NADH + (2E)-Hexenoyl-[acp] -> NAD + Hexanoyl-ACP | cytosol | 2.3.1.86 | NZ_CP032707_1_1225646_1224900 or NZ_CP032707_1_187914_189416 or NZ_CP032707_1_2546047_2547633 | -
hexanoyl-[acyl-carrier protein]:malonyl-[acyl-carrier-protein] C-acyltransferase (decarboxylating) | H+ + Hexanoyl-ACP + Malonyl-acyl-carrierprotein- -> CO2 + 3-oxooctanoyl-acp + ACP | cytosol | 2.3.1.179, 2.3.1.41 | NZ_CP032707_1_187914_189416 or NZ_CP032707_1_2507340_2506090 or NZ_CP032707_1_2546047_2547633 or NZ_CP032707_1_2792809_2791844 or NZ_CP032707_1_32510_31239 or NZ_CP032707_1_981574_982797 | -
(3R)-3-Hydroxyoctanoyl-[acyl-carrier-protein]:NADP+ oxidoreductase | NADP + (R)-3-Hydroxyoctanoyl-[acyl-carrier protein] <-> H+ + NADPH + 3-oxooctanoyl-acp | cytosol | 2.3.1.86 | NZ_CP032707_1_187914_189416 or NZ_CP032707_1_2546047_2547633 or NZ_CP032707_1_33795_33058 | -
(3R)-3-Hydroxypalmitoyl-[acyl-carrier-protein] hydro-lyase | R-3-hydroxypalmitoyl-acyl-carrierprotein- <-> H2O + (2E)-Hexadecenoyl-[acp] | cytosol | 2.3.1.86 | NZ_CP032707_1_187914_189416 or NZ_CP032707_1_2546047_2547633 or NZ_CP032707_1_980989_981471 | -
Hexadecanoyl-[acyl-carrier protein]:malonyl-CoA C-acyltransferase(decarboxylating, oxoacyl- and enoyl-reducing) | H+ + NADH + (2E)-Hexadecenoyl-[acp] -> NAD + hexadecanoyl-acp | cytosol | 2.3.1.86 | NZ_CP032707_1_1225646_1224900 or NZ_CP032707_1_187914_189416 or NZ_CP032707_1_2546047_2547633 | -
trans hexadecenoyl-[acp] reductase | H+ + NADH + (2E)-Hexadecenoyl-[acp] -> NAD + Palmitoyl-ACP | cytosol | 1.3.1.9 | NZ_CP032707_1_1225646_1224900 | -
3-oxoacyl-[acyl-carrier-protein] synthase (n-C18:0) | H+ + Malonyl-acyl-carrierprotein- + Palmitoyl-ACP -> CO2 + ACP + 3-Oxooctadecanoyl-[acyl-carrier protein] | cytosol | 2.3.1.179, 2.3.1.41 | NZ_CP032707_1_2507340_2506090 or NZ_CP032707_1_32510_31239 or NZ_CP032707_1_981574_982797 | -
3-oxoacyl-[acyl-carrier-protein] reductase (n-C18:0) | H+ + NADPH + 3-Oxooctadecanoyl-[acyl-carrier protein] <-> NADP + R-3-Hydroxyoctadecanoyl-acyl-carrierprotein- | cytosol | 1.1.1.100 | NZ_CP032707_1_33795_33058 | -
3-hydroxyacyl-[acyl-carrier-protein] dehydratase (n-C18:0) | R-3-Hydroxyoctadecanoyl-acyl-carrierprotein- -> H2O + trans-octadec-2-enoyl-[acyl-carrier protein] | cytosol | 4.2.1.59, 4.2.1.58, 4.2.1.60, 4.2.1.61 | NZ_CP032707_1_980989_981471 | -
(3R)-3-Hydroxybutanoyl-[acyl-carrier-protein] hydro-lyase | (R)-3-Hydroxyoctanoyl-[acyl-carrier protein] -> H2O + (2E)-Octenoyl-[acp] | cytosol | 2.3.1.86 | NZ_CP032707_1_187914_189416 or NZ_CP032707_1_2546047_2547633 or NZ_CP032707_1_980989_981471 | -
Octanoyl-[acyl-carrier protein]:malonyl-CoA C-acyltransferase(decarboxylating, oxoacyl- and enoyl-reducing) | H+ + NADH + (2E)-Octenoyl-[acp] -> NAD + Octanoyl-ACP | cytosol | 2.3.1.86 | NZ_CP032707_1_1225646_1224900 or NZ_CP032707_1_187914_189416 or NZ_CP032707_1_2546047_2547633 | -
Octanoyl-[acyl-carrier protein]:malonyl-[acyl-carrier-protein] C-acyltransferase (decarboxylating) | H+ + Octanoyl-ACP + Malonyl-acyl-carrierprotein- -> CO2 + 3-oxodecanoyl-acp + ACP | cytosol | 2.3.1.179, 2.3.1.41 | NZ_CP032707_1_187914_189416 or NZ_CP032707_1_2507340_2506090 or NZ_CP032707_1_2546047_2547633 or NZ_CP032707_1_2792809_2791844 or NZ_CP032707_1_32510_31239 or NZ_CP032707_1_981574_982797 | -
(3R)-3-Hydroxydecanoyl-[acyl-carrier-protein]:NADP+ oxidoreductase | H+ + NADPH + 3-oxodecanoyl-acp -> NADP + (R)-3-Hydroxydecanoyl-[acyl-carrier protein] | cytosol | 2.3.1.86 | NZ_CP032707_1_187914_189416 or NZ_CP032707_1_2546047_2547633 or NZ_CP032707_1_33795_33058 | -
(3R)-3-Hydroxybutanoyl-[acyl-carrier-protein] hydro-lyase | (R)-3-Hydroxydecanoyl-[acyl-carrier protein] <-> H2O + (2E)-Decenoyl-[acp] | cytosol | 2.3.1.86 | NZ_CP032707_1_187914_189416 or NZ_CP032707_1_2546047_2547633 or NZ_CP032707_1_980989_981471 | -
Decanoyl-[acyl-carrier protein]:malonyl-CoA C-acyltransferase(decarboxylating, oxoacyl- and enoyl-reducing) | H+ + NADH + (2E)-Decenoyl-[acp] -> NAD + Decanoyl-ACP | cytosol | 2.3.1.86 | NZ_CP032707_1_1225646_1224900 or NZ_CP032707_1_187914_189416 or NZ_CP032707_1_2546047_2547633 | -
Decanoyl-[acyl-carrier protein]:malonyl-[acyl-carrier-protein] C-acyltransferase (decarboxylating) | H+ + Decanoyl-ACP + Malonyl-acyl-carrierprotein- -> CO2 + 3-oxododecanoyl-acp + ACP | cytosol | 2.3.1.179, 2.3.1.41 | NZ_CP032707_1_187914_189416 or NZ_CP032707_1_2507340_2506090 or NZ_CP032707_1_2546047_2547633 or NZ_CP032707_1_2792809_2791844 or NZ_CP032707_1_32510_31239 or NZ_CP032707_1_981574_982797 | -
(3R)-3-Hydroxydodecanoyl-[acyl-carrier-protein]:NADP+ oxidoreductase | NADP + D-3-Hydroxydodecanoyl-[acp] <-> H+ + NADPH + 3-oxododecanoyl-acp | cytosol | 2.3.1.86 | NZ_CP032707_1_187914_189416 or NZ_CP032707_1_2546047_2547633 or NZ_CP032707_1_33795_33058 | -
(3R)-3-Hydroxypalmitoyl-[acyl-carrier-protein] hydro-lyase | HMA <-> H2O + (2E)-Tetradecenoyl-[acp] | cytosol | 2.3.1.86 | NZ_CP032707_1_187914_189416 or NZ_CP032707_1_2546047_2547633 or NZ_CP032707_1_980989_981471 | -
Tetradecanoyl-[acyl-carrier protein]:malonyl-CoA C-acyltransferase(decarboxylating, oxoacyl- and enoyl-reducing) | H+ + NADH + (2E)-Tetradecenoyl-[acp] -> NAD + Myristoyl-ACP | cytosol | 2.3.1.86 | NZ_CP032707_1_1225646_1224900 or NZ_CP032707_1_187914_189416 or NZ_CP032707_1_2546047_2547633 | -
Tetradecanoyl-[acyl-carrier protein]:malonyl-[acyl-carrier-protein] C-acyltransferase (decarboxylating) | H+ + Myristoyl-ACP + Malonyl-acyl-carrierprotein- -> CO2 + 3-oxohexadecanoyl-acp + ACP | cytosol | 2.3.1.179, 2.3.1.41 | NZ_CP032707_1_187914_189416 or NZ_CP032707_1_2507340_2506090 or NZ_CP032707_1_2546047_2547633 or NZ_CP032707_1_2792809_2791844 or NZ_CP032707_1_32510_31239 or NZ_CP032707_1_981574_982797 | -
(3R)-3-Hydroxypalmitoyl-[acyl-carrier-protein]:NADP+ oxidoreductase | NADP + R-3-hydroxypalmitoyl-acyl-carrierprotein- <-> H+ + NADPH + 3-oxohexadecanoyl-acp | cytosol | 2.3.1.86 | NZ_CP032707_1_187914_189416 or NZ_CP032707_1_2546047_2547633 or NZ_CP032707_1_33795_33058 | -
(3R)-3-Hydroxybutanoyl-[acyl-carrier protein]:NADP+ oxidoreductase | NADP + (R)-3-Hydroxybutanoyl-[acyl-carrier protein] <-> H+ + NADPH + Acetoacetyl-ACP | cytosol | 2.3.1.86 | NZ_CP032707_1_187914_189416 or NZ_CP032707_1_2546047_2547633 or NZ_CP032707_1_33795_33058 | -
acyl-[acyl-carrier-protein]:NAD+ oxidoreductase | H+ + NADH + trans-2,3-Dehydroacyl-[acyl-carrier protein] -> NAD + Acyl-[acyl-carrier protein] | cytosol | 1.3.1.9 | NZ_CP032707_1_1225646_1224900 | -
(3R)-3-Hydroxypalmitoyl-[acyl-carrier protein] hydro-lyase | R-3-hydroxypalmitoyl-acyl-carrierprotein- <-> H2O + 2-Hexadecenoyl-[acyl-carrier protein] | cytosol | 4.2.1.59, 4.2.1.58, 4.2.1.60, 4.2.1.61 | NZ_CP032707_1_980989_981471 | -
rxn07579 | H+ + NADH + (2E)-Octadecenoyl-[acp] -> NAD + Stearoyl-[acyl-carrier protein] | cytosol | 1.3.1.9 | NZ_CP032707_1_1225646_1224900 | -
3-oxoacyl-[acyl-carrier-protein] synthase (n-C12:1) | H+ + Malonyl-acyl-carrierprotein- + cis-dec-3-enoyl-[acyl-carrier protein] -> CO2 + ACP + 3-oxo-cis-dodec-5-enoyl-[acyl-carrier protein] | cytosol | 2.3.1.179, 2.3.1.41 | NZ_CP032707_1_2507340_2506090 or NZ_CP032707_1_32510_31239 or NZ_CP032707_1_981574_982797 | -
3-oxoacyl-[acyl-carrier-protein] reductase (n-C12:1) | H+ + NADPH + 3-oxo-cis-dodec-5-enoyl-[acyl-carrier protein] <-> NADP + (R)-3-hydroxy-cis-dodec-5-enoyl-[acyl-carrier protein] | cytosol | 1.1.1.100 | NZ_CP032707_1_33795_33058 | -
3-hydroxyacyl-[acyl-carrier-protein] dehydratase (n-C12:1) | (R)-3-hydroxy-cis-dodec-5-enoyl-[acyl-carrier protein] -> H2O + trans-3-cis-5-dodecenoyl-[acyl-carrier protein] | cytosol | 4.2.1.59, 4.2.1.58, 4.2.1.60, 4.2.1.61 | NZ_CP032707_1_980989_981471 | -
enoyl-[acyl-carrier-protein] reductase (NADH) (n-C12:1) | H+ + NADH + trans-3-cis-5-dodecenoyl-[acyl-carrier protein] <-> NAD + cis-dodec-5-enoyl-[acyl-carrier protein] | cytosol | 1.3.1.9 | NZ_CP032707_1_1225646_1224900 | -
3-oxoacyl-[acyl-carrier-protein] synthase (n-C14:1) | H+ + Malonyl-acyl-carrierprotein- + cis-dodec-5-enoyl-[acyl-carrier protein] -> CO2 + ACP + 3-oxo-cis-myristol-7-eoyl-[acyl-carrier protein] | cytosol | 2.3.1.179, 2.3.1.41 | NZ_CP032707_1_2507340_2506090 or NZ_CP032707_1_32510_31239 or NZ_CP032707_1_981574_982797 | -
3-oxoacyl-[acyl-carrier-protein] reductase (n-C14:1) | H+ + NADPH + 3-oxo-cis-myristol-7-eoyl-[acyl-carrier protein] <-> NADP + (R)-3-hydroxy-cis-myristol-7-eoyl-[acyl-carrier protein] | cytosol | 1.1.1.100 | NZ_CP032707_1_33795_33058 | -
3-hydroxyacyl-[acyl-carrier-protein] dehydratase (n-C14:1) | (R)-3-hydroxy-cis-myristol-7-eoyl-[acyl-carrier protein] -> H2O + trans-3-cis-7-myristoleoyl-[acyl-carrier protein] | cytosol | 4.2.1.59, 4.2.1.58, 4.2.1.60, 4.2.1.61 | NZ_CP032707_1_980989_981471 | -
enoyl-[acyl-carrier-protein] reductase (NADH) (n-C14:1) | H+ + NADH + trans-3-cis-7-myristoleoyl-[acyl-carrier protein] <-> NAD + Tetradecenoyl-ACP | cytosol | 1.3.1.9 | NZ_CP032707_1_1225646_1224900 | -
3-oxoacyl-[acyl-carrier-protein] synthase (n-C16:1) | H+ + Malonyl-acyl-carrierprotein- + Tetradecenoyl-ACP -> CO2 + ACP + 3-oxo-cis-palm-9-eoyl-[acyl-carrier protein] | cytosol | 2.3.1.179, 2.3.1.41 | NZ_CP032707_1_2507340_2506090 or NZ_CP032707_1_32510_31239 or NZ_CP032707_1_981574_982797 | -
3-oxoacyl-[acyl-carrier-protein] reductase (n-C16:1) | H+ + NADPH + 3-oxo-cis-palm-9-eoyl-[acyl-carrier protein] <-> NADP + (R)-3-hydroxy-cis-palm-9-eoyl-[acyl-carrier protein] | cytosol | 1.1.1.100 | NZ_CP032707_1_33795_33058 | -
3-hydroxyacyl-[acyl-carrier-protein] dehydratase (n-C16:1) | (R)-3-hydroxy-cis-palm-9-eoyl-[acyl-carrier protein] -> H2O + trans-3-cis-9-palmitoleoyl-[acyl-carrier protein] | cytosol | 4.2.1.59, 4.2.1.58, 4.2.1.60, 4.2.1.61 | NZ_CP032707_1_980989_981471 | -
enoyl-[acyl-carrier-protein] reductase (NADH) (n-C16:1) | H+ + NADH + trans-3-cis-9-palmitoleoyl-[acyl-carrier protein] <-> NAD + Hexadecenoyl-ACP | cytosol | 1.3.1.9 | NZ_CP032707_1_1225646_1224900 | -
3-oxoacyl-[acyl-carrier-protein] synthase (n-C18:1) | H+ + Malonyl-acyl-carrierprotein- + Hexadecenoyl-ACP -> CO2 + ACP + 3-oxo-cis-vacc-11-enoyl-[acyl-carrier protein] | cytosol | 2.3.1.179, 2.3.1.41 | NZ_CP032707_1_2507340_2506090 or NZ_CP032707_1_32510_31239 or NZ_CP032707_1_981574_982797 | -
3-oxoacyl-[acyl-carrier-protein] reductase (n-C18:1) | H+ + NADPH + 3-oxo-cis-vacc-11-enoyl-[acyl-carrier protein] <-> NADP + (R)-3-hydroxy-cis-vacc-11-enoyl-[acyl-carrier protein] | cytosol | 1.1.1.100 | NZ_CP032707_1_33795_33058 | -
3-hydroxyacyl-[acyl-carrier-protein] dehydratase (n-C18:1) | (R)-3-hydroxy-cis-vacc-11-enoyl-[acyl-carrier protein] -> H2O + trans-3-cis-11-vacceoyl-[acyl-carrier protein] | cytosol | 4.2.1.59, 4.2.1.58, 4.2.1.60, 4.2.1.61 | NZ_CP032707_1_980989_981471 | -
enoyl-[acyl-carrier-protein] reductase (NADH) (n-C18:1) | H+ + NADH + trans-3-cis-11-vacceoyl-[acyl-carrier protein] <-> NAD + Octadecenoyl-ACP | cytosol | 1.3.1.9 | NZ_CP032707_1_1225646_1224900 | -
b-ketoacyl synthetase (Iso-C14:0) | 12 H+ + 8 NADPH + 4 Malonyl-acyl-carrierprotein- + Iso-C6:0 ACP -> 4 H2O + 4 CO2 + 8 NADP + 4 ACP + Iso-C14:0 ACP | cytosol | 2.3.1.179, 2.3.1.41 | NZ_CP032707_1_2507340_2506090 or NZ_CP032707_1_32510_31239 or NZ_CP032707_1_981574_982797 | -
b-ketoacyl synthetase (Iso-C15:0) | 12 H+ + 8 NADPH + 4 Malonyl-acyl-carrierprotein- + Iso-C7:0 ACP -> 4 H2O + 4 CO2 + 8 NADP + 4 ACP + iso-C15:0 ACP | cytosol | 2.3.1.179, 2.3.1.41 | NZ_CP032707_1_2507340_2506090 or NZ_CP032707_1_32510_31239 or NZ_CP032707_1_981574_982797 | -
b-ketoacyl synthetase (C15:0) | 15 H+ + 10 NADPH + 5 Malonyl-acyl-carrierprotein- + Fatty Acid (n-C5:0 ACP) -> 5 H2O + 5 CO2 + 10 NADP + 5 ACP + pentadecanoyl-ACP (n-C15:0ACP) | cytosol | 2.3.1.179, 2.3.1.41 | NZ_CP032707_1_2507340_2506090 or NZ_CP032707_1_32510_31239 or NZ_CP032707_1_981574_982797 | -
b-ketoacyl synthetase (Iso-C16:0) | 15 H+ + 10 NADPH + 5 Malonyl-acyl-carrierprotein- + Iso-C6:0 ACP -> 5 H2O + 5 CO2 + 10 NADP + 5 ACP + Iso-C16:0 ACP | cytosol | 2.3.1.179, 2.3.1.41 | NZ_CP032707_1_2507340_2506090 or NZ_CP032707_1_32510_31239 or NZ_CP032707_1_981574_982797 | -
b-ketoacyl synthetase (C17:0) | 18 H+ + 12 NADPH + 6 Malonyl-acyl-carrierprotein- + Fatty Acid (n-C5:0 ACP) -> 6 H2O + 6 CO2 + 12 NADP + 6 ACP + heptadecanoyl-ACP (n-C17:0ACP) | cytosol | 2.3.1.179, 2.3.1.41 | NZ_CP032707_1_2507340_2506090 or NZ_CP032707_1_32510_31239 or NZ_CP032707_1_981574_982797 | -
MALONYL-ACPDECARBOX-RXN | H+ + Malonyl-acyl-carrierprotein- -> CO2 + Acetyl-ACP | cytosol | 2.3.1.179, 2.3.1.41 | NZ_CP032707_1_2507340_2506090 or NZ_CP032707_1_32510_31239 or NZ_CP032707_1_981574_982797 | -
Acyl-[acyl-carrier-protein]:malonyl-[acyl-carrier-protein] C-acyltransferase (decarboxylating) | H+ + Malonyl-acyl-carrierprotein- + Acetyl-ACP -> CO2 + Acetoacetyl-ACP + ACP | cytosol | 2.3.1.179, 2.3.1.41 | NZ_CP032707_1_187914_189416 or NZ_CP032707_1_2507340_2506090 or NZ_CP032707_1_2546047_2547633 or NZ_CP032707_1_2792809_2791844 or NZ_CP032707_1_32510_31239 or NZ_CP032707_1_981574_982797 | -